Pseudomonas putida KT2440 (matthiaskoenig/cy3sbml): Oxidative Phosphorylation
Organism: Pseudomonas putida KT2440
9 reactions and 45 genes.

- ADP [cytosol] + 4 H+ [periplasm] + Phosphate [cytosol] ⇌ ATP [cytosol] + H2O [cytosol] + 3 H+ [cytosol]. ATP synthase (four protons for one ATP) (periplasm) (EC 3.6.3.14), encoded by atpH [PP_5416] and atpF [PP_5417] and atpD [PP_5413] and atpE [PP_5418] and atpA [PP_5415] and atpB [PP_5419] and atpC [PP_5412] and atpG [PP_5414].
- 2 H+ [cytosol] + 0.5 O2 [cytosol] + Ubiquinol-8 [cytosol] → H2O [cytosol] + 2 H+ [periplasm] + Ubiquinone-8 [cytosol]. Cytochrome oxidase bd (ubiquinol-8: 2 protons) (periplasm), encoded by cioA [PP_4651] and cioB [PP_4650].
- 4 H+ [cytosol] + 0.5 O2 [cytosol] + Ubiquinol-8 [cytosol] → H2O [cytosol] + 4 H+ [periplasm] + Ubiquinone-8 [cytosol]. Cytochrome oxidase bo3 (ubiquinol-8: 4 protons) (periplasm), encoded by cyoA [PP_0812] and cyoC [PP_0814] and cyoD [PP_0815] and cyoB [PP_0813].
- 4 H+ [cytosol] + NADH [cytosol] + Ubiquinone-8 [cytosol] → 3 H+ [periplasm] + NAD+ [cytosol] + Ubiquinol-8 [cytosol]. NADH dehydrogenase (ubiquinone-8 & 3 protons) (periplasm) (EC 1.6.5.3), encoded by nuoG [PP_4124] and nuoCD [PP_4121] and nouK [PP_4128] and nuoM [PP_4130] and nuoE [PP_4122] and nuoB [PP_4120] and nuoN [PP_4131] and nuoI [PP_4126] and nuoF [PP_4123] and nuoA [PP_4119] and nuoH [PP_4125] and nuoJ [PP_4127] and nuoL [PP_4129].
- H+ + NADH + Ubiquinone-8 → NAD+ + Ubiquinol-8 in the cytosol. NADH dehydrogenase (ubiquinone-8 ), encoded by ndh [PP_0626].
- H2O + Diphosphate → H+ + 2 Phosphate in the cytosol. Inorganic diphosphatase (EC 3.6.1.1), encoded by ppa [PP_0538].
- ATP + Diphosphate ⇌ ADP + Inorganic triphosphate in the cytosol. Polyphosphate kinase, encoded by ppk [PP_5217].
- 2 Ferricytochrome c [cytosol] + 2 H+ [cytosol] + Ubiquinol-8 [cytosol] → 2 Ferrocytochrome c [cytosol] + 2 H+ [periplasm] + Ubiquinone-8 [cytosol]. CYO1 KT, encoded by petC [PP_1319] and petA [PP_1317] and petB [PP_1318].
- 2 Ferrocytochrome c + 0.5 O2 → 2 Ferricytochrome c + H2O in the cytosol. CYO1b, encoded by (PP_0104 and PP_0105 and PP_0106 and PP_0103) or (ccoO-2 [PP_4256] and ccoN-2 [PP_4255] and ccoQ-2 [PP_4257] and ccoP-2 [PP_4258]) or (ccoN-1 [PP_4250] and ccoQ-1 [PP_4252] and ccoP-1 [PP_4253] and ccoO-1 [PP_4251]).

Genes: atpH, atpF, atpD, atpE, atpA, atpB, atpC, atpG, petC, petA, petB, PP_0104, PP_0105, PP_0106, PP_0103, ccoO-2, ccoN-2, ccoQ-2, ccoP-2, ccoN-1, ccoQ-1, ccoP-1, ccoO-1, cioA, cioB, cyoA, cyoC, cyoD, cyoB, nuoG, nuoCD, nouK, nuoM, nuoE, nuoB, nuoN, nuoI, nuoF, nuoA, nuoH, nuoJ, nuoL, ndh, ppa, ppk